cholesterol degradation to androstenedione II (cholesterol dehydrogenase) in an organism or community that the file does not name
Subsystem of filtered-Reactions.tbl (DriesClose/Validation-PaRMMoSaHN), a genome-scale metabolic model of an organism or community that the file does not name. It holds 41 reactions and 3 genes.

1. Succinyl-CoA:acetyl-CoA C-acyltransferase, EC 2.3.1.9, 2.3.1.16
   CoA + 3-Oxoadipyl-CoA → Acetyl-CoA + Succinyl-CoA  (cytosol)
   Genes: HFBJIN_02335 or HFBJIN_18645

2. acetyl-CoA:propanoyl-CoA 2-C-acetyltransferase, EC 2.3.1.9, 2.3.1.16
   Acetyl-CoA + Propionyl-CoA ⇌ CoA + 2-Methylacetoacetyl-CoA  (cytosol)
   Genes: HFBJIN_02335 or HFBJIN_18645

3. butanoyl-CoA:acetyl-CoA C-butanoyltransferase, EC 2.3.1.9, 2.3.1.16
   Acetyl-CoA + Butyryl-CoA ⇌ CoA + 3-Oxohexanoyl-CoA  (cytosol)
   Genes: HFBJIN_02335 or HFBJIN_18645

4. (S)-Hydroxyhexanoyl-CoA:NAD+ oxidoreductase, EC 1.1.1.35
   NAD + (S)-Hydroxyhexanoyl-CoA ⇌ H+ + NADH + 3-Oxohexanoyl-CoA  (cytosol)
   Genes: HFBJIN_01740

5. Octanoyl-CoA:acetyl-CoA C-acyltransferase, EC 2.3.1.9, 2.3.1.16
   Acetyl-CoA + Octanoyl-CoA ⇌ CoA + 3-Oxodecanoyl-CoA  (cytosol)
   Genes: HFBJIN_02335 or HFBJIN_18645

6. (S)-Hydroxydecanoyl-CoA:NAD+ oxidoreductase, EC 1.1.1.35
   NAD + (S)-Hydroxydecanoyl-CoA ⇌ H+ + NADH + 3-Oxodecanoyl-CoA  (cytosol)
   Genes: HFBJIN_01740

7. myristoyl-CoA:acetylCoA C-myristoyltransferase, EC 2.3.1.9, 2.3.1.16
   Acetyl-CoA + Myristoyl-CoA ⇌ CoA + 3-Oxopalmitoyl-CoA  (cytosol)
   Genes: HFBJIN_02335 or HFBJIN_18645

8. (S)-3-Hydroxyhexadecanoyl-CoA:NAD+ oxidoreductase, EC 1.1.1.35
   NAD + (S)-3-Hydroxyhexadecanoyl-CoA ⇌ H+ + NADH + 3-Oxopalmitoyl-CoA  (cytosol)
   Genes: HFBJIN_01740

9. Decanoyl-CoA:acetyl-CoA C-acyltransferase, EC 2.3.1.9, 2.3.1.16
   Acetyl-CoA + Decanoyl-CoA ⇌ CoA + 3-Oxododecanoyl-CoA  (cytosol)
   Genes: HFBJIN_02335 or HFBJIN_18645

10. (S)-3-Hydroxydodecanoyl-CoA:NAD+ oxidoreductase, EC 1.1.1.35
   NAD + (S)-3-Hydroxydodecanoyl-CoA ⇌ H+ + NADH + 3-Oxododecanoyl-CoA  (cytosol)
   Genes: HFBJIN_01740

11. Hexanoyl-CoA:acetyl-CoA C-acyltransferase, EC 2.3.1.9, 2.3.1.16
   Acetyl-CoA + Hexanoyl-CoA ⇌ CoA + 3-Oxooctanoyl-CoA  (cytosol)
   Genes: HFBJIN_02335 or HFBJIN_18645

12. (S)-Hydroxyoctanoyl-CoA:NAD+ oxidoreductase, EC 1.1.1.35
   NAD + (S)-Hydroxyoctanoyl-CoA ⇌ H+ + NADH + 3-Oxooctanoyl-CoA  (cytosol)
   Genes: HFBJIN_01740

13. rxn03796, EC 2.3.1.9, 2.3.1.16
   CoA + Benzoyl acetyl-CoA ⇌ H+ + Acetyl-CoA + Benzoyl-CoA  (cytosol)
   Genes: HFBJIN_02335 or HFBJIN_18645

14. Acyl-CoA:acetyl-CoA C-acyltransferase, EC 2.3.1.9, 2.3.1.16
   Acetyl-CoA + Acyl-CoA ⇌ CoA + 3-Oxoacyl-CoA  (cytosol)
   Genes: HFBJIN_02335 or HFBJIN_18645

15. (3S)-3-Hydroxyacyl-CoA:NAD+ oxidoreductase, EC 1.1.1.35
   NAD + (S)-3-Hydroxyacyl-CoA ⇌ H+ + NADH + 3-Oxoacyl-CoA  (cytosol)
   Genes: HFBJIN_01740

16. Lauroyl-CoA:acetyl-CoA C-acyltransferase, EC 2.3.1.9, 2.3.1.16
   Acetyl-CoA + Lauroyl-CoA ⇌ CoA + 3-Oxotetradecanoyl-CoA  (cytosol)
   Genes: HFBJIN_02335 or HFBJIN_18645

17. (S)-3-Hydroxytetradecanoyl-CoA:NAD+ oxidoreductase, EC 1.1.1.35
   H+ + NADH + 3-Oxotetradecanoyl-CoA → NAD + (S)-3-Hydroxytetradecanoyl-CoA  (cytosol)
   Genes: HFBJIN_01740

18. rxn07681, EC 2.3.1.9, 2.3.1.16
   Acetyl-CoA + OPC6-CoA ⇌ CoA + 3-Oxo-OPC8-CoA  (cytosol)
   Genes: HFBJIN_02335 or HFBJIN_18645

19. rxn07680, EC 1.1.1.35
   NAD + 3-Hydroxy-OPC8-CoA ⇌ H+ + NADH + 3-Oxo-OPC8-CoA  (cytosol)
   Genes: HFBJIN_01740

20. rxn07685, EC 2.3.1.9, 2.3.1.16
   Acetyl-CoA + OPC4-CoA ⇌ CoA + 3-Oxo-OPC6-CoA  (cytosol)
   Genes: HFBJIN_02335 or HFBJIN_18645

21. rxn07684, EC 1.1.1.35
   NAD + 3-Hydroxy-OPC6-CoA ⇌ H+ + NADH + 3-Oxo-OPC6-CoA  (cytosol)
   Genes: HFBJIN_01740

22. rxn07689, EC 2.3.1.9, 2.3.1.16
   Acetyl-CoA + (+)-7-Isojasmonic acid CoA ⇌ CoA + 3-Oxo-OPC4-CoA  (cytosol)
   Genes: HFBJIN_02335 or HFBJIN_18645

23. rxn07688, EC 1.1.1.35
   NAD + 3-Hydroxy-OPC4-CoA ⇌ H+ + NADH + 3-Oxo-OPC4-CoA  (cytosol)
   Genes: HFBJIN_01740

24. rxn07727, EC 2.3.1.9, 2.3.1.16
   Acetyl-CoA + (4Z,7Z,10Z,13Z,16Z,19Z)-Docosahexaenoyl-CoA ⇌ CoA + (6Z,9Z,12Z,15Z,18Z,21Z)-3-Oxotetracosahexa-6,9,12,15,18,21-enoyl-CoA  (cytosol)
   Genes: HFBJIN_02335 or HFBJIN_18645

25. rxn07743, EC 2.3.1.9, 2.3.1.16
   Acetyl-CoA + (4Z,7Z,10Z,13Z,16Z)-Docosapentaenoyl-CoA ⇌ CoA + (6Z,9Z,12Z,15Z,18Z)-3-Oxotetracosapenta-6,9,12,15,18-enoyl-CoA  (cytosol)
   Genes: HFBJIN_02335 or HFBJIN_18645

26. 7-methyl-3-oxo-6-octenoyl-CoA:acetyl-CoA C-acyltransferase, EC 2.3.1.9, 2.3.1.16
   CoA + 7-Methyl-3-oxo-6-octenoyl-CoA ⇌ Acetyl-CoA + 5-Methylhex-4-enoyl-CoA  (cytosol)
   Genes: HFBJIN_02335 or HFBJIN_18645

27. 3-methylcrotonyl-CoA:acetyl-CoA C-acyltransferase, EC 2.3.1.9, 2.3.1.16
   CoA + 5-Methyl-3-oxo-4-hexenoyl-CoA ⇌ H+ + Acetyl-CoA + Dimethylacryloyl-CoA  (cytosol)
   Genes: HFBJIN_02335 or HFBJIN_18645

28. (S)-3-Hydroxybutanoyl-CoA:NAD+ oxidoreductase, EC 1.1.1.35
   NAD + (S)-3-Hydroxybutyryl-CoA ⇌ H+ + NADH + Acetoacetyl-CoA  (cytosol)
   Genes: HFBJIN_01740

29. 3alpha,7alpha,24-trihydroxy-5beta-cholestanoyl-CoA:NAD+ oxidoreductase, EC 1.1.1.35
   NAD + 3alpha,7alpha,24-Trihydroxy-5beta-cholestanoyl-CoA ⇌ H+ + NADH + 3alpha,7alpha-Dihydroxy-5beta-24-oxocholestanoyl-CoA  (cytosol)
   Genes: HFBJIN_01740

30. acetyl-CoA C-acyltransferase, putative / 3-ketoacyl-CoA thiolase, putative, EC 2.3.1.9, 2.3.1.16
   CoA + 3alpha,7alpha-Dihydroxy-5beta-24-oxocholestanoyl-CoA → Propionyl-CoA + Chenodeoxyglycocholoyl-CoA  (cytosol)
   Genes: HFBJIN_02335 or HFBJIN_18645

31. 3alpha,7alpha,12alpha-trihydroxy-5beta-cholanoyl-CoA:propanoyl-CoA C-acyltransferase, EC 2.3.1.176, 2.3.1.154
   Propionyl-CoA + Choloyl-CoA ⇌ CoA + 3alpha,7alpha,12alpha-Trihydroxy-5beta-24-oxocholestanoyl-CoA  (cytosol)

32. 3alpha,7alpha,12alpha,24-tetrahydroxy-5beta-cholestanoyl-CoA:NAD+ oxidoreductase, EC 1.1.1.35
   NAD + 3alpha,7alpha,12alpha,24-Tetrahydroxy-5beta-cholestanoyl-CoA ⇌ H+ + NADH + 3alpha,7alpha,12alpha-Trihydroxy-5beta-24-oxocholestanoyl-CoA  (cytosol)
   Genes: HFBJIN_01740

33. 3alpha,7alpha,12alpha,24-tetrahydroxy-5beta-cholestanoyl-CoA:NAD+ oxidoreductase, EC 1.1.1.35
   NAD + (24R,25R)-3alpha,7alpha,12alpha,24-Tetrahydroxy-5beta-cholestan-26- oyl-CoA ⇌ H+ + NADH + 3alpha,7alpha,12alpha-Trihydroxy-5beta-24-oxocholestanoyl-CoA  (cytosol)
   Genes: HFBJIN_01740

34. 4,8,12-Trimethyltridecanoyl-CoA:propanoyl-CoA C2-4,8,12-trimethyltridecanoyltransferase, EC 2.3.1.176, 2.3.1.154
   Propionyl-CoA + 4,8,12-Trimethyltridecanoyl-CoA ⇌ CoA + 3-Oxopristanoyl-CoA  (cytosol)

35. Propanoyl-CoA:acetyl-CoA C-acyltransferase, EC 2.3.1.176, 2.3.1.154
   Propionyl-CoA + Chenodeoxycholoyl-CoA ⇌ CoA + 3alpha,7alpha-Dihydroxy-5beta-24-oxocholestanoyl-CoA  (cytosol)

36. (3S)-3-Hydroxyacyl-CoA:NAD+ oxidoreductase, EC 1.1.1.35
   NAD + (Hydroxymethylphenyl)succinyl-CoA ⇌ H+ + NADH + Benzoylsuccinyl-CoA  (cytosol)
   Genes: HFBJIN_01740

37. (S)-3-hydroxyacyl-CoA:NAD+ oxidoreductase, EC 1.1.1.35
   H+ + NADH + 3-Oxoadipyl-CoA → NAD + (3S)-3-Hydroxyadipyl-CoA  (cytosol)
   Genes: HFBJIN_01740

38. 3-hydroxy-5-methylhex-4-enoyl-CoA:NAD+ oxidoreductase, EC 1.1.1.35
   NAD + 3-Hydroxy-5-methylhex-4-enoyl-CoA ⇌ H+ + NADH + 5-Methyl-3-oxo-4-hexenoyl-CoA  (cytosol)
   Genes: HFBJIN_01740

39. 3-hydroxyacyl-CoA dehydrogenase (3-oxooctadecanoyl-CoA), EC 1.1.1.35
   NAD + (S)-3-Hydroxyoctadecanoyl-CoA → H+ + NADH + 3-Oxostearoyl-CoA  (cytosol)
   Genes: HFBJIN_01740

40. 3-ketoacyl-CoA thiolase, EC 2.3.1.9, 2.3.1.16
   CoA + 3-Oxostearoyl-CoA → H+ + Acetyl-CoA + Palmitoyl-CoA  (cytosol)
   Genes: HFBJIN_02335 or HFBJIN_18645

41. 3-Hydroxy-2-methylpropanoate:NAD+ oxidoreductase, EC 1.1.1.35
   NAD + (2R)-3-hydroxy-2-methylpropanoate ⇌ H+ + NADH + (2S)-2-methyl-3-oxopropanoate  (cytosol)
   Genes: HFBJIN_01740